Pseudomonas_fluorescens_SBW25_SEED_model (auz107/DS_Lab): Ubiquinone and other terpenoid-quinone biosynthesis
Organism: Pseudomonas fluorescens
8 reactions and 10 genes.
The model file names no subsystems; reactions are grouped by the subsystem or pathway that their identifiers have in BiGG, VMH, KEGG or MetaCyc, so a group may be only a fragment of its pathway.

reaction | equation | compartment | EC | gene rule | PMID
rxn04674_c0: rxn04674 | S-Adenosyl-L-methionine + Demethylphylloquinone -> S-Adenosyl-homocysteine + H+ + Vitamin K1 | cytosol_0 | 2.1.1.- | kb|g.392.peg.5836 | -
rxn00527_c0: L-Tyrosine:2-oxoglutarate aminotransferase | 2-Oxoglutarate + L-Tyrosine <-> L-Glutamate + p-hydroxyphenylpyruvate | cytosol_0 | 2.6.1.5 | kb|g.392.peg.772 and kb|g.392.peg.628 | -
rxn03397_c0 | S-Adenosyl-L-methionine + 2-Octaprenyl-6-methoxy-1,4-benzoquinone -> S-Adenosyl-homocysteine + H+ + 2-Octaprenyl-3-methyl-6-methoxy-1,4-benzoquinone | cytosol_0 | 2.1.1.- | kb|g.392.peg.5836 | -
rxn04139_c0: 2-Octaprenyl-3-methyl-6-methoxy-1,4-benzoquinone ,NADPH2:oxygen | NADPH + 2-Octaprenyl-3-methyl-6-methoxy-1,4-benzoquinone + O2 -> H2O + NADP + 2-Octaprenyl-3-methyl-5-hydroxy-6-methoxy-1,4-benzoquinone | cytosol_0 | 1.14.13.- | kb|g.392.peg.5545 or kb|g.392.peg.5087 | -
rxn00966_c0: chorismate pyruvate-lyase (4-hydroxybenzoate-forming) | Chorismate -> Pyruvate + 4-Hydroxybenzoate | cytosol_0 | 4.1.3.40 | kb|g.392.peg.5939 | -
rxn03893_c0: Hydroxybenzoate octaprenyltransferase | Farnesylfarnesylgeraniol + 4-Hydroxybenzoate -> PPi + 3-Octaprenyl-4-hydroxybenzoate | cytosol_0 | 2.5.1.- | kb|g.392.peg.5109 | -
rxn03393_c0: Octaprenyl-hydroxybenzoate decarboxylase | H+ + 3-Octaprenyl-4-hydroxybenzoate -> 2-Octaprenylphenol + CO2 | cytosol_0 | 4.1.1.- | kb|g.392.peg.5761 or kb|g.392.peg.5280 | -
rxn03394_c0: rxn03394 | 2-Octaprenylphenol + NADPH + H+ + O2 -> H2O + NADP + 2-Octaprenyl-6-hydroxyphenol | cytosol_0 | 1.14.13.- | kb|g.392.peg.5767 | -

Genes: kb|g.392.peg.5545, kb|g.392.peg.5087, kb|g.392.peg.5836, kb|g.392.peg.772, kb|g.392.peg.628, kb|g.392.peg.5939, kb|g.392.peg.5761, kb|g.392.peg.5280, kb|g.392.peg.5767, kb|g.392.peg.5109